Polyprenyl Metabolism in an organism or community that the file does not name
Subsystem of SRR9220518.asm1 (Gibbons-Lab/2021_microbiome_course_data), a genome-scale metabolic model of an organism or community that the file does not name. It holds 8 reactions and 3 genes.
The model file names no subsystems; reactions are grouped by the subsystem or pathway that their identifiers have in BiGG, VMH, KEGG or MetaCyc, so a group may be only a fragment of its pathway.

- 2-C-methyl-D-erythritol 2,4-cyclodiphosphate + 2 Reduced ferredoxin → 2 Oxidized ferredoxin + H2O + Hmbpp c in the cytosol. HMEDS, encoded by k141_15_20.
- 2 H+ + Hmbpp c + NADH → H2O + Isopentenyl diphosphate + NAD+ in the cytosol. HMEDR, encoded by k141_15_107.
- Farnesyl diphosphate + 7 Isopentenyl diphosphate → (E,E,E,E,E,E,E,Z,Z) Decaprenyl diphosphate + 7 Diphosphate in the cytosol. DCPDPS, no gene assigned.
- (E,E,E,E,E,E,E,Z,Z) Decaprenyl diphosphate + Isopentenyl diphosphate + H+ → Diphosphate + Undecaprenyl diphosphate in the cytosol. UDPDPS2, encoded by k141_15_23.
- Farnesyl diphosphate + 7 Isopentenyl diphosphate → All trans Decaprenyl diphosphate + 7 Diphosphate in the cytosol. Decaprenyl synthase (EC 2.5.1.91), encoded by k141_15_23.
- All trans Decaprenyl diphosphate + Isopentenyl diphosphate + H+ → Diphosphate + Undecaprenyl diphosphate in the cytosol. Undecaprenyl-diphosphate synthase, encoded by k141_15_23.
- Geranylgeranyl diphosphate + 7 Isopentenyl diphosphate + H+ → 7 Diphosphate + Undecaprenyl diphosphate in the cytosol. IPDPUDCT, encoded by k141_15_23.
- 2-C-methyl-D-erythritol 2,4-cyclodiphosphate + H+ → 1-hydroxy-2-methyl-2-(E)-butenyl 4-diphosphate + H2O in the cytosol. 2C-methyl-D-erythritol 2,4 cyclodiphosphate dehydratase, encoded by k141_15_20.

Genes: k141_15_23, k141_15_107, k141_15_20